Glycerolipid metabolism in Arabidopsis thaliana
Subsystem of iRS1597 (DanniD3/REI601M_lokaverkefni), a genome-scale metabolic model of Arabidopsis thaliana. It holds 8 reactions and 27 genes.
The model file names no subsystems; reactions are grouped by the subsystem or pathway that their identifiers have in BiGG, VMH, KEGG or MetaCyc, so a group may be only a fragment of its pathway.

1. D-Glyceraldehyde:NAD+ oxidoreductase
   2 H+ + NADH + D-Glycerate <=> H2O + NAD+ + D-Glyceraldehyde  (cytoplasm)
   Genes: ALDH7B4 [AT1G54100]

2. Diglucosyl diacylglycerol synthase
   UDP-glucose + 3-D-Glucosyl-1,2-diacylglycerol => H+ + UDP + Diglucosyl-diacylglycerol  (cytoplasm)
   Genes: CALS1 [AT1G05570] or AT1G11880 or AT1G14070 or FUT6 [AT1G14080] or EBS3 [AT1G16900] or EBS1 [AT1G71220] or FUT13 [AT1G71990] or AT1G78800 or FUT2 [AT2G03210] or CALS5 [AT2G13680] or FUT10 [AT2G15350] or FUT5 [AT2G15370] or LEW3 [AT2G40190] or AT2G44660 or GAUT9 [AT3G02350] or QUA1 [AT3G25140] or SQD2 [AT5G01220] or ALG10 [AT5G02410] or AT5G14850 or PNT1 [AT5G22130] or AT5G38460

3. Digalactosyl-diacylglycerol galactohydrolase
   H2O + Digalactosyl-diacylglycerol => D-Galactose + 1,2-Diacyl-3-beta-D-galactosyl-sn-glycerol  (cytoplasm)
   Genes: AT3G56310

4. UDP-sulfoquinovose:diacylglycerol alpha-D-sulfoquinovosyltransferase
   H+ + UDP + Sulfoquinovosyldiacylglycerol => 1,2-Diacyl-sn-glycerol + UDP-6-sulfoquinovose  (cytoplasm)
   Genes: CALS1 [AT1G05570] or AT1G11880 or AT1G14070 or FUT6 [AT1G14080] or EBS3 [AT1G16900] or EBS1 [AT1G71220] or FUT13 [AT1G71990] or AT1G78800 or FUT2 [AT2G03210] or CALS5 [AT2G13680] or FUT10 [AT2G15350] or FUT5 [AT2G15370] or LEW3 [AT2G40190] or AT2G44660 or GAUT9 [AT3G02350] or QUA1 [AT3G25140] or SQD2 [AT5G01220] or ALG10 [AT5G02410] or AT5G14850 or PNT1 [AT5G22130] or AT5G38460

5. 1,2-Diacyl-sn-glycerol 3-phosphate phosphohydrolase
   Orthophosphate + 1,2-Diacyl-sn-glycerol <=> H2O + Phosphatidate  (cytoplasm)

6. UDPgalactose:1,2-diacylglycerol 3-beta-D-galactosyltransferase
   UDP-D-galactose + 1,2-Diacyl-sn-glycerol => H+ + UDP + 1,2-Diacyl-3-beta-D-galactosyl-sn-glycerol  (cytoplasm)
   Genes: MGDC [AT2G11810] or MGD1 [AT4G31780] or MGD2 [AT5G20410]

7. acyl-CoA:sn-glycerol-3-phosphate 1-O-acyltransferase
   sn-Glycerol 3-phosphate + Acyl-CoA => CoA + 1-Acyl-sn-glycerol 3-phosphate  (cytoplasm)

8. acyl-CoA:1-acyl-sn-glycerol-3-phosphate 2-O-acyltransferase
   Acyl-CoA + 1-Acyl-sn-glycerol 3-phosphate => CoA + Phosphatidate  (cytoplasm)
   Genes: ATS2 [AT4G30580]

Genes: ALDH7B4, ATS2, MGDC, MGD1, MGD2, CALS1, AT1G11880, AT1G14070, FUT6, EBS3, EBS1, FUT13, AT1G78800, FUT2, CALS5, FUT10, FUT5, LEW3, AT2G44660, GAUT9, QUA1, SQD2, ALG10, AT5G14850, PNT1, AT5G38460, AT3G56310